One subsystem of 2585117.3 (emmamglass/ProbioticsAndWomensHealth), a genome-scale metabolic model of Alistipes onderdonkii subsp. vulgaris: 4 reactions and 3 genes.
The model file names no subsystems; reactions are grouped by the subsystem or pathway that their identifiers have in BiGG, VMH, KEGG or MetaCyc, so a group may be only a fragment of its pathway.
Identifiers like aok:A3BBH6_04650 are KEGG genes, often of other species, which seem to stand in for this genome's matching genes.

1. 2-phenyl-1,3-propanediol monocarbamate:NAD+ oxidoreductase, EC 1.1.1.1
   2-Phenyl-1,3-propanediol monocarbamate + NAD <=> 3-Carbamoyl-2-phenylpropionaldehyde + NADH + H+  (cytosol)
   Genes: aok:A3BBH6_04650 or mmp:MMP0802

2. 4-hydroxy-5-phenyltetrahydro-1,3-oxazin-2-one:NAD+ oxidoreductase, EC 1.1.1.1
   4-Hydroxy-5-phenyltetrahydro-1,3-oxazin-2-one + NAD => 5-Phenyl-1,3-oxazinane-2,4-dione + NADH + H+  (cytosol)
   Genes: aok:A3BBH6_04650 or mmp:MMP0802

3. alcophosphamide:NAD+ oxidoreductase, EC 1.1.1.1
   Aldophosphamide + NADH + H+ <=> Alcophosphamide + NAD  (cytosol)
   Genes: aok:A3BBH6_04650 or mmp:MMP0802

4. 4-Glutathionyl Cyclophosphamide Hydrolase, EC 2.5.1.18
   GSH + Aldophosphamide <=> 4-Glutathionyl cyclophosphamide + H2O  (cytosol)
   Genes: ges:VT84_03795

Genes: aok:A3BBH6_04650, mmp:MMP0802, ges:VT84_03795

Subsystem: Drug metabolism - cytochrome P450